Published model iND750: Methane metabolism
Organism: Saccharomyces cerevisiae S288C
1 reaction and 3 genes.
The model file names no subsystems; reactions are grouped by the subsystem or pathway that their identifiers have in BiGG, VMH, KEGG or MetaCyc, so a group may be only a fragment of its pathway.

1. formate dehydrogenase, EC 1.2.1.2
   Formate + NAD+ -> CO2 + NADH  (cytosol)
   Genes: FDH2 or YPL276W or FDH1

Genes: FDH2, YPL276W, FDH1